reconB (resendislab/Modeling_Heterogeneity_Cancer_Metabolism_MICOM): Squalene and cholesterol synthesis
Organism: Homo sapiens
6 reactions and 7 genes.

1. Desmosterol reductase (DSREDUCr)
   H+ + NADPH(4-) + desmosterol => NADP(3-) + cholesterol  (endoplasmic reticulum)
   Genes: DHCR24 [HGNC:2859]
   Evidence: PMID 12121718, 17015489, 18216769, 6833883
   Note: Enterocytes stand next to liver in endogenous cholesterol synthesis. in rats they provide 25% of bodys cholesterol. the crypt epithelial cells synthesize maximum cholesterol when compared to other parts of the GI tract (PMCID: PMC292609). Reactions till farnesyl pyrophosphate operates in cytosol, however, further steps including squalene synthase operates in E.R (Harpers illustrated Biochemistry (2009) 28th edition, Lange medical publications, chapter 26, page 224-227). all the cholesterol synthesis enzymes have also been found in peroxisomes (PMID: 12121718), no evidence for enterocyte sub-ce

2. Hydroxymethylglutaryl CoA reductase (ir) in cytosol (HMGCOARc)
   2 H+ + 2 NADPH(4-) + (3S)-3-hydroxy-3-methylglutaryl-CoA => 2 NADP(3-) + coenzyme A(4-) + (R)-mevalonate  (cytoplasm)
   Genes: HMGCR [HGNC:5006]
   Evidence: PMID 17015489, 18216769, 6833883
   Note: Enterocytes stand next to liver in endogenous cholesterol synthesis. in rats they provide 25% of bodys cholesterol. the crypt epithelial cells synthesize maximum cholesterol when compared to other parts of the GI tract (PMCID: PMC292609). enzyme is located in E.R. but has catalytic site facing the cytosol (D.S. Sheriff (2004) Medical biochemistry, 1st edition Jaypee brothers Medical publishers pvt ltd page 502).

3. mevalonate kinase (atp) cytosol (MEVK1c)
   ATP(4-) + (R)-mevalonate => ADP(3-) + H+ + (R)-5-phosphonatomevalonate(3-)  (cytoplasm)
   Genes: MVK [HGNC:7530]
   Evidence: PMID 12121718, 17015489, 18216769, 6833883
   Note: Enterocytes stand next to liver in endogenous cholesterol synthesis. in rats they provide 25% of bodys cholesterol. the crypt epithelial cells synthesize maximum cholesterol when compared to other parts of the GI tract (PMCID: PMC292609). Reactions till farnesyl pyrophosphate operates in cytosol, however, further steps including squalene synthase operates in E.R (Harpers illustrated Biochemistry (2009) 28th edition, Lange medical publications, chapter 26, page 224-227). all the cholesterol synthesis enzymes have also been found in peroxisomes (PMID: 12121718), no evidence for enterocyte sub-ce

4. phosphomevalonate kinase, cytosol (PMEVKc)
   ATP(4-) + (R)-5-phosphonatomevalonate(3-) => ADP(3-) + (R)-5-diphosphomevalonic acid  (cytoplasm)
   Genes: PMVK [HGNC:9141]
   Evidence: PMID 12121718, 17015489, 18216769, 6833883
   Note: Enterocytes stand next to liver in endogenous cholesterol synthesis. in rats they provide 25% of bodys cholesterol. the crypt epithelial cells synthesize maximum cholesterol when compared to other parts of the GI tract (PMCID: PMC292609). Reactions till farnesyl pyrophosphate operates in cytosol, however, further steps including squalene synthase operates in E.R (Harpers illustrated Biochemistry (2009) 28th edition, Lange medical publications, chapter 26, page 224-227). all the cholesterol synthesis enzymes have also been found in peroxisomes (PMID: 12121718), no evidence for enterocyte sub-ce

5. diphosphomevalonate decarboxylase, cytosol (DPMVDc)
   ATP(4-) + (R)-5-diphosphomevalonic acid => ADP(3-) + phosphate + CO2 + isopentenyl diphosphate(3-)  (cytoplasm)
   Genes: MVD [HGNC:7529]
   Evidence: PMID 12121718, 17015489, 18216769, 6833883
   Note: Enterocytes stand next to liver in endogenous cholesterol synthesis. in rats they provide 25% of bodys cholesterol. the crypt epithelial cells synthesize maximum cholesterol when compared to other parts of the GI tract (PMCID: PMC292609). Reactions till farnesyl pyrophosphate operates in cytosol, however, further steps including squalene synthase operates in E.R (Harpers illustrated Biochemistry (2009) 28th edition, Lange medical publications, chapter 26, page 224-227). all the cholesterol synthesis enzymes have also been found in peroxisomes (PMID: 12121718), no evidence for enterocyte sub-ce

6. isopentenyl-diphosphate D-isomerase (IPDDI), EC 5.3.3.2
   isopentenyl diphosphate(3-) <=> prenyl diphosphate(3-)  (cytoplasm)
   Genes: IDI2 [HGNC:23487] or IDI1 [HGNC:5387]
   Evidence: PMID 12121718, 17015489, 18216769, 6833883
   Note: Enterocytes stand next to liver in endogenous cholesterol synthesis. in rats they provide 25% of bodys cholesterol. the crypt epithelial cells synthesize maximum cholesterol when compared to other parts of the GI tract (PMCID: PMC292609). Reactions till farnesyl pyrophosphate operates in cytosol, however, further steps including squalene synthase operates in E.R (Harpers illustrated Biochemistry (2009) 28th edition, Lange medical publications, chapter 26, page 224-227). all the cholesterol synthesis enzymes have also been found in peroxisomes (PMID: 12121718), no evidence for enterocyte sub-ce